# Glycerolipid metabolism - Mannheimia haemolytica 89010807N
KEGG pathway mhaq00561
Organism: Mannheimia haemolytica 89010807N (Prokaryotes > Bacteria > other Gammaproteobacteria > Mannheimia)
Genes are placed on KEGG's reference pathway by orthology. The organism may not use every step.
Class: Metabolism > Lipid metabolism

## Reactions
- sn-Glycerol 3-phosphate => 1-Acyl-sn-glycerol 3-phosphate. sn-Glycerol 3-phosphate + Acyl-CoA <=> 1-Acyl-sn-glycerol 3-phosphate + CoA (R00851, EC 2.3.1.15). Catalysed by glycerol-3-phosphate O-acyltransferase: WC39_09935.
- 1-Acyl-sn-glycerol 3-phosphate => Phosphatidate. Phosphatidate + CoA <=> 1-Acyl-sn-glycerol 3-phosphate + Acyl-CoA (R02241, EC 2.3.1.51). Catalysed by 1-acyl-sn-glycerol-3-phosphate acyltransferase: WC39_01000.
- Glycerol => sn-Glycerol 3-phosphate. ATP + Glycerol <=> ADP + sn-Glycerol 3-phosphate (R00847, EC 2.7.1.30). Catalysed by glycerol kinase: glpK (WC39_13405).
- Acyl phosphate + sn-Glycerol 3-phosphate => 1-Acyl-sn-glycerol 3-phosphate. Acyl phosphate + sn-Glycerol 3-phosphate <=> 1-Acyl-sn-glycerol 3-phosphate + Orthophosphate (R12241, EC 2.3.1.275). Catalysed by acyl phosphate:glycerol-3-phosphate acyltransferase: WC39_04350.
- 1,2-Diacyl-sn-glycerol => Phosphatidate. ATP + 1,2-Diacyl-sn-glycerol <=> ADP + Phosphatidate (R02240, EC 2.7.1.107). Catalysed by diacylglycerol kinase (ATP): WC39_06800.
- Glycerone => Glycerone phosphate. Phosphoenolpyruvate + Glycerone <=> Pyruvate + Glycerone phosphate (R01012, EC 2.7.1.121). Catalysed by phosphoenolpyruvate---glycerone phosphotransferase subunit DhaK: WC39_03530; phosphoenolpyruvate---glycerone phosphotransferase subunit DhaL: WC39_03525; phosphoenolpyruvate---glycerone phosphotransferase subunit DhaM: WC39_03520.
- D-Glycerate => 2-Phospho-D-glycerate. D-Glycerate + ATP <=> 2-Phospho-D-glycerate + ADP (R08572, EC 2.7.1.165). Catalysed by glycerate 2-kinase: WC39_00915.
- Glycerol <=> D-Glyceraldehyde. Glycerol + NADP+ <=> D-Glyceraldehyde + NADPH + H+ (R01041, EC 1.1.1.2). Catalysed by alcohol dehydrogenase (NADP+): WC39_01625.
- Acyl-[acyl-carrier protein] => Acyl phosphate. Acyl-[acyl-carrier protein] + Orthophosphate <=> Acyl phosphate + Acyl-carrier protein (R12240, EC 2.3.1.274). Catalysed by phosphate acyltransferase: WC39_11950.
